S-adenosyl-L-methionine salvage I in an organism or community that the file does not name
Subsystem of GCA_030296915.1 (dienerlab/2026_strain_course), a genome-scale metabolic model of an organism or community that the file does not name. It holds 6 reactions and 4 genes.

- H2O + S-Ribosylhomocysteine <-> Homocysteine + D-Ribose in the cytosol. S-(5-deoxy-D-ribos-5-yl)-L-homocysteine homocysteine-lyase (EC 4.4.1.21), encoded by AP028031_1_908.
- Homocysteine + 5-Methyltetrahydropteroyltri-L-glutamate -> L-Methionine + Tetrahydropteroyltri-L-glutamate in the cytosol. 5-Methyltetrahydropteroyltri-L-glutamate:L-homocysteine S-methyltransferase (EC 2.1.1.14), encoded by AP028031_1_1433.
- H2O + ATP + L-Methionine -> PPi + Phosphate + H+ + S-Adenosyl-L-methionine in the cytosol. ATP:L-methionine S-adenosyltransferase (EC 2.5.1.6), encoded by AP028031_1_2551.
- 5-Methyltetrahydropteroyltri-L-glutamate + Selenohomocysteine <-> Tetrahydropteroyltri-L-glutamate + Selenomethionine in the cytosol. 5-methyltetrahydropteroyltri-L-glutamate:L-selenohomocysteine Se-methyltransferase (EC 2.1.1.14), encoded by AP028031_1_1433 or AP028031_1_789.
- H2O + ATP + Selenomethionine -> PPi + Phosphate + H+ + Se-Adenosylselenomethionine in the cytosol. ATP:L-selenomethione S-adenosyltransferase (EC 2.5.1.6), encoded by AP028031_1_2551.
- S-Ribosylhomocysteine <-> Homocysteine + 4-5-dihydroxy-2-3-pentanedione in the cytosol. S-ribosylhomocysteine lyase (EC 4.4.1.21), encoded by AP028031_1_908.

Genes: AP028031_1_2551, AP028031_1_908, AP028031_1_1433, AP028031_1_789